SRR9274583.asm1 (Gibbons-Lab/2021_microbiome_course_data): Nucleotide Salvage Pathway
Organism: an organism or community that the file does not name
96 reactions and 39 genes.
The model file names no subsystems; reactions are grouped by the subsystem or pathway that their identifiers have in BiGG, VMH, KEGG or MetaCyc, so a group may be only a fragment of its pathway.

1. 3'-nucleotidase (UMP) (periplasm), EC 3.1.3.6
   3 UMP + H2O -> Phosphate + Uridine  (periplasm)
   Genes: k141_36_7
   Rhea 27890, 27891; KEGG R01877; MetaNetX MNXR94932

2. 3'-nucleotidase (CMP) (periplasm), EC 3.1.3.6
   3 CMP + H2O -> Cytidine + Phosphate  (periplasm)
   Genes: k141_36_7
   Rhea 27894, 27895; KEGG R02370; MetaNetX MNXR94934

3. 3'-nucleotidase (AMP) (periplasm), EC 3.1.3.6
   3 AMP + H2O -> Adenosine + Phosphate  (periplasm)
   Genes: k141_36_7
   Rhea 27898, 27899; KEGG R01562; MetaNetX MNXR94935

4. 3'-nucleotidase (GMP) (periplasm), EC 3.1.3.6
   Guanosine 3 phosphate + H2O -> Guanosine + Phosphate  (periplasm)
   Genes: k141_36_7
   Rhea 27862, 27863; KEGG R02148; MetaNetX MNXR94936

5. Adenylate kinase, EC 2.7.4.3
   AMP + ATP <-> 2 ADP  (cytosol)
   Genes: k141_36_255
   Rhea 12973, 12974; KEGG R00127; MetaNetX MNXR95450

6. Adentylate kinase (GTP), EC 2.7.4.10, 2.7.4.4
   AMP + GTP <-> ADP + GDP  (cytosol)
   Genes: k141_36_255
   Rhea 29863, 29864; MetaNetX MNXR95452

7. Adenylate cyclase, EC 4.6.1.1
   ATP -> CAMP + Diphosphate  (cytosol)
   Genes: k141_74_389
   Rhea 15389, 15390; KEGG R00089; MetaNetX MNXR95444

8. 3',5'-cyclic-nucleotide phosphodiesterase, EC 3.1.4.17, 3.1.4.53
   CAMP + H2O -> AMP + H+  (cytosol)
   Rhea 25277, 25278; KEGG R00191; MetaNetX MNXR95886

9. ADPribose diphosphatase, EC 3.6.1.13
   ADPribose + H2O -> AMP + 2 H+ + Alpha-D-Ribose 5-phosphate  (cytosol)
   Genes: k141_74_366 or k141_74_370
   MetaNetX MNXR95480

10. Adenine phosphoribosyltransferase, EC 2.4.2.7, 2.4.2.8
   Adenine + 5-Phospho-alpha-D-ribose 1-diphosphate -> AMP + Diphosphate  (cytosol)
   Genes: k141_39_89 or k141_56_10
   Rhea 16609, 16610; KEGG R00190; MetaNetX MNXR95482

11. Ap4A synthetase, EC 2.7.7
   2 ATP + H+ -> P1,P4-Bis(5'-adenosyl) tetraphosphate + Diphosphate  (cytosol)
   Genes: k141_51_15
   Rhea 34935, 34936; MetaNetX MNXR95858

12. Ap4A hydrolase, EC 3.6.1.41
   P1,P4-Bis(5'-adenosyl) tetraphosphate + H2O -> 2 ADP + 2 H+  (cytosol)
   Genes: k141_10_44
   Rhea 24252, 24253; KEGG R00125; MetaNetX MNXR95856

13. ATP amine hydrolysis (spontaneous), EC 3.5.4.17, 3.5.4.18
   ATP + H2O + H+ -> ITP + Ammonium  (cytosol)
   Genes: none (spontaneous)
   Rhea 13037, 13038; KEGG R00088; MetaNetX MNXR96130

14. Adentylate kinase (ITP)
   AMP + ITP <-> ADP + IDP  (cytosol)
   Genes: k141_36_255
   Rhea 29867, 29868; MetaNetX MNXR95453

15. Nucleoside triphosphate pyrophosphorylase (itp), EC 3.6.1.-, 3.6.1.8, 3.6.1.9
   H2O + ITP -> H+ + IMP + Diphosphate  (cytosol)
   Genes: k141_48_158
   Rhea 29399, 29400; KEGG R00720; MetaNetX MNXR102056

16. 5'-nucleotidase (IMP), EC 3.1.3.5, 3.1.3.99
   H2O + IMP -> Inosine + Phosphate  (cytosol)
   Genes: k141_36_287
   Rhea 27718, 27719; KEGG R01126; MetaNetX MNXR102030

17. Inosine hydrolase, EC 3.2.2.1, 3.2.2.2, 3.2.2.8
   H2O + Inosine -> Hypoxanthine + D-Ribose  (cytosol)
   Genes: k141_74_66
   Rhea 16657, 16658; KEGG R01770; MetaNetX MNXR100844

18. Hypoxanthine phosphoribosyltransferase (Hypoxanthine), EC 2.4.2.8
   Hypoxanthine + 5-Phospho-alpha-D-ribose 1-diphosphate -> IMP + Diphosphate  (cytosol)
   Genes: k141_39_89
   Rhea 17973, 17974; KEGG R01132; MetaNetX MNXR100752

19. Purine-nucleoside phosphorylase (Deoxyinosine), EC 2.4.2.1, 2.4.2.4
   Deoxyinosine + Phosphate <-> 2-Deoxy-D-ribose 1-phosphate + Hypoxanthine  (cytosol)
   Rhea 27750, 27751; KEGG R02748; MetaNetX MNXR103348

20. Thymidine phosphorylase, EC 2.4.2.2, 2.4.2.4
   Phosphate + Thymidine <-> 2-Deoxy-D-ribose 1-phosphate + Thymine  (cytosol)
   Rhea 16037, 16038; KEGG R01570; MetaNetX MNXR104887

21. Cytidylate kinase (CMP), EC 2.7.4.14, 2.7.4.25
   ATP + CMP <-> ADP + CDP  (cytosol)
   Genes: k141_56_18
   Rhea 11600, 11601; KEGG R00512; MetaNetX MNXR97047

22. Nucleoside-diphosphate kinase (ATP:CDP), EC 2.7.4.6
   ATP + CDP <-> ADP + CTP  (cytosol)
   Genes: k141_36_255
   Rhea 25237, 25238; KEGG R00570; MetaNetX MNXR101936

23. Nucleoside-triphosphatase (CTP), EC 3.6.1.15, 3.6.1.5
   CTP + H2O -> CDP + H+ + Phosphate  (cytosol)
   Genes: k141_48_157
   Rhea 29387, 29388; KEGG R00569; MetaNetX MNXR102045

24. Pyruvate kinase(4), EC 2.7.1.40
   CDP + H+ + Phosphoenolpyruvate -> CTP + Pyruvate  (cytosol)
   Genes: k141_74_365
   KEGG R00572; MetaNetX MNXR103373

25. Nucleoside triphosphate pyrophosphorylase (ctp), EC 3.6.1.65, 3.6.1.8, 3.6.1.9
   CTP + H2O -> CMP + H+ + Diphosphate  (cytosol)
   Genes: k141_63_35 or k141_74_187
   Rhea 27762, 27763; KEGG R00515; MetaNetX MNXR102053

26. Ribonucleoside triphosphate reductase  CTP, EC 1.17.4.2
   CTP + Reduced thioredoxin -> DCTP + H2O + Oxidized thioredoxin  (cytosol)
   Genes: k141_74_7 or k141_74_70 or (k141_74_70 and k141_74_71)
   KEGG R02022; MetaNetX MNXR104076

27. DCTP deaminase, EC 3.5.4.13
   DCTP + H2O + H+ -> DUTP + Ammonium  (cytosol)
   Genes: k141_14_87
   Rhea 22680, 22681; KEGG R02325; MetaNetX MNXR97201

28. DUTP diphosphatase, EC 3.6.1.-, 3.6.1.23, 3.6.1.9
   DUTP + H2O -> DUMP + H+ + Diphosphate  (cytosol)
   Genes: k141_19_4 or k141_48_158
   Rhea 10248, 10249; KEGG R02100; MetaNetX MNXR97822

29. 5'-nucleotidase (dUMP), EC 3.1.3.5, 3.1.3.89
   DUMP + H2O -> Deoxyuridine + Phosphate  (cytosol)
   Genes: k141_36_287
   Rhea 29355, 29356; KEGG R02102; MetaNetX MNXR102028

30. Thymidylate synthase, EC 2.1.1.45
   DUMP + 5,10-Methylenetetrahydrofolate -> 7,8-Dihydrofolate + DTMP  (cytosol)
   Genes: k141_51_27
   Rhea 12104, 12105; KEGG R02101; MetaNetX MNXR104889

31. DTMP kinase, EC 2.7.4.12, 2.7.4.13, 2.7.4.9
   ATP + DTMP <-> ADP + DTDP  (cytosol)
   Genes: k141_36_66
   Rhea 13517, 13518; KEGG R02094; MetaNetX MNXR97804

32. Nucleoside-diphosphate kinase (ATP:dTDP), EC 2.7.4.6
   ATP + DTDP <-> ADP + DTTP  (cytosol)
   Genes: k141_36_255
   Rhea 27682, 27683; KEGG R02093; MetaNetX MNXR101937

33. 5'-nucleotidase (dTMP), EC 3.1.3.35, 3.1.3.5, 3.1.3.89
   DTMP + H2O -> Phosphate + Thymidine  (cytosol)
   Genes: k141_36_287
   Rhea 11080, 11081; KEGG R01569; MetaNetX MNXR102035

34. Thymidine kinase (ATP:thymidine), EC 2.7.1.145, 2.7.1.21
   ATP + Thymidine -> ADP + DTMP + H+  (cytosol)
   Genes: k141_36_66
   Rhea 19129, 19130; KEGG R01567; MetaNetX MNXR104885

35. Uridylate kinase (dUMP), EC 2.7.4.13, 2.7.4.4, 2.7.4.9
   ATP + DUMP <-> ADP + DUDP  (cytosol)
   Genes: k141_36_66 or k141_56_18 or k141_73_42
   Rhea 30655, 30656; KEGG R02098; MetaNetX MNXR105160

36. Nucleoside-diphosphate kinase (ATP:dUDP), EC 2.7.4.6
   ATP + DUDP <-> ADP + DUTP  (cytosol)
   Genes: k141_36_255
   Rhea 28582, 28583; KEGG R02331; MetaNetX MNXR101938

37. Nucleoside-diphosphate kinase (ATP:dCDP), EC 2.7.4.6
   ATP + DCDP <-> ADP + DCTP  (cytosol)
   Genes: k141_36_255
   Rhea 27678, 27679; KEGG R02326; MetaNetX MNXR101939

38. Nucleoside triphosphate pyrophosphorylase (dctp), EC 3.6.1.12, 3.6.1.65, 3.6.1.9
   DCTP + H2O -> DCMP + H+ + Diphosphate  (cytosol)
   Genes: k141_63_35 or k141_74_187
   Rhea 22636, 22637; KEGG R01668; MetaNetX MNXR97203

39. Cytidylate kinase (dCMP), EC 2.7.4.13, 2.7.4.14, 2.7.4.25
   ATP + DCMP <-> ADP + DCDP  (cytosol)
   Genes: k141_56_18
   Rhea 25094, 25095; KEGG R01665; MetaNetX MNXR97053

40. 5'-nucleotidase (dCMP), EC 3.1.3.5, 3.1.3.89
   DCMP + H2O -> Deoxycytidine + Phosphate  (cytosol)
   Genes: k141_36_287
   Rhea 29363, 29364; KEGG R01664; MetaNetX MNXR102033

41. Ribonucleoside-triphosphate reductase (CTP) (flavodoxin)
   CTP + Flavodoxin (reduced) - obsolete -> DCTP + Flavodoxin (oxidized) - obsolete + H2O  (cytosol)
   Genes: k141_74_70 or (k141_74_70 and k141_74_71)
   MetaNetX MNXR104077

42. Ribonucleoside-diphosphate reductase (CDP), EC 1.17.4.1
   CDP + Reduced thioredoxin -> DCDP + H2O + Oxidized thioredoxin  (cytosol)
   Genes: k141_36_173 or k141_74_7 or (k141_36_172 and k141_36_173)
   KEGG R02024; MetaNetX MNXR104064

43. Ribonucleoside-diphosphate reductase (CDP) (glutaredoxin)
   CDP + Glutaredoxin (reduced) -> DCDP + Glutaredoxin (oxidized) + H2O  (cytosol)
   Genes: k141_36_172 and k141_36_173
   MetaNetX MNXR104065

44. Deoxyadenylate kinase, EC 2.7.4.11, 2.7.4.13, 2.7.4.3
   ATP + DAMP <-> ADP + DADP  (cytosol)
   Genes: k141_36_255
   Rhea 23100, 23101; KEGG R01547; MetaNetX MNXR96117

45. Nucleoside-diphosphate kinase (ATP:dADP), EC 2.7.4.6
   ATP + DADP <-> ADP + DATP  (cytosol)
   Genes: k141_36_255
   Rhea 27674, 27675; KEGG R01137; MetaNetX MNXR101940

46. DATP amine hydrolysis (spontaneous)
   DATP + H2O + H+ -> DITP(4-) + Ammonium  (cytosol)
   Genes: none (spontaneous)
   MetaNetX MNXR97174

47. Nucleoside triphosphate pyrophosphorylase (ditp), EC 3.6.1.-, 3.6.1.66
   DITP(4-) + H2O -> DIMP C10H12N4O7P + H+ + Diphosphate  (cytosol)
   Genes: k141_48_158
   Rhea 28342, 28343; KEGG R03531; MetaNetX MNXR102050

48. 5'-nucleotidase (dIMP)
   DIMP C10H12N4O7P + H2O -> Deoxyinosine + Phosphate  (cytosol)
   Rhea 29383, 29384; MetaNetX MNXR102031

49. Dihydrouracil dehydrogenase (NAD), EC 1.3.1.1
   5,6-dihydrouracil + NAD+ <-> H+ + NADH + Uracil  (cytosol)
   Genes: k141_63_43
   Rhea 20189, 20190; KEGG R00977; MetaNetX MNXR97816

50. Uracil phosphoribosyltransferase, EC 2.4.2.9
   5-Phospho-alpha-D-ribose 1-diphosphate + Uracil -> Diphosphate + UMP  (cytosol)
   Genes: k141_28_9
   Rhea 13017, 13018; KEGG R00966; MetaNetX MNXR105142

51. 5'-nucleotidase (UMP), EC 3.1.3.5
   H2O + UMP -> Phosphate + Uridine  (cytosol)
   Genes: k141_36_287
   Rhea 29359, 29360; KEGG R00963; MetaNetX MNXR102032

52. UMP kinase, EC 2.7.4.14, 2.7.4.22, 2.7.4.4
   ATP + UMP <-> ADP + UDP  (cytosol)
   Genes: k141_56_18 or k141_73_42 or (k141_56_18 and k141_73_42)
   Rhea 24400, 24401; KEGG R00158; MetaNetX MNXR105118

53. GTP diphosphohydrolase, EC 3.6.1.5
   GTP + 2 H2O -> GMP + 2 H+ + 2 Phosphate  (cytosol)
   Genes: k141_19_3
   MetaNetX MNXR100458

54. Guanylate kinase (GMP:ATP), EC 2.7.4.8
   ATP + GMP <-> ADP + GDP  (cytosol)
   Genes: k141_19_41
   Rhea 20780, 20781; KEGG R00332; MetaNetX MNXR100144

55. 5'-nucleotidase (GMP), EC 3.1.3.5
   GMP + H2O -> Guanosine + Phosphate  (cytosol)
   Genes: k141_36_287
   Rhea 27714, 27715; KEGG R01227; MetaNetX MNXR100381

56. GTP amine hydrolysis (spontaneous)
   GTP + H2O + H+ -> Ammonium + XTP  (cytosol)
   Genes: none (spontaneous)
   MetaNetX MNXR100459

57. Nucleoside triphosphate pyrophosphorylase (xtp), EC 3.6.1.-, 3.6.1.66
   H2O + XTP -> H+ + Diphosphate + Xanthosine 5'-phosphate  (cytosol)
   Genes: k141_48_158
   Rhea 28610, 28611; KEGG R02720; MetaNetX MNXR102051

58. 5'-nucleotidase (XMP), EC 3.1.3.5
   H2O + Xanthosine 5'-phosphate -> Phosphate + Xanthosine  (cytosol)
   Genes: k141_36_287
   Rhea 28530, 28531; KEGG R02719; MetaNetX MNXR102029

59. Xanthosine hydrolase, EC 3.2.2.1
   H2O + Xanthosine -> D-Ribose + Xanthine  (cytosol)
   Genes: k141_74_66
   Rhea 27994, 27995; KEGG R02143; MetaNetX MNXR105245

60. Xanthine phosphoribosyltransferase, EC 2.4.2.22, 2.4.2.8
   5-Phospho-alpha-D-ribose 1-diphosphate + Xanthine -> Diphosphate + Xanthosine 5'-phosphate  (cytosol)
   Genes: k141_10_75 or k141_39_89
   Rhea 10800, 10801; KEGG R02142; MetaNetX MNXR105243

61. Guanine deaminase, EC 3.5.4.3
   Guanine + H2O + H+ -> Ammonium + Xanthine  (cytosol)
   Genes: k141_14_90
   Rhea 14665, 14666; KEGG R01676; MetaNetX MNXR100464

62. Guanine phosphoribosyltransferase, EC 2.4.2.22, 2.4.2.7, 2.4.2.8
   Guanine + 5-Phospho-alpha-D-ribose 1-diphosphate -> GMP + Diphosphate  (cytosol)
   Genes: k141_39_89 or k141_56_10
   Rhea 25424, 25425; KEGG R01229; MetaNetX MNXR100409

63. Nucleoside-diphosphate kinase (ATP:GDP), EC 2.7.4.6
   ATP + GDP <-> ADP + GTP  (cytosol)
   Genes: k141_36_255
   Rhea 27686, 27687; KEGG R00330; MetaNetX MNXR96119

64. Nucleoside-diphosphate kinase (ATP:UDP), EC 2.7.4.6
   ATP + UDP <-> ADP + UTP  (cytosol)
   Genes: k141_36_255
   Rhea 25098, 25099; KEGG R00156; MetaNetX MNXR101935

65. Nucleoside triphosphate pyrophosphorylase (utp), EC 3.6.1.8, 3.6.1.9
   H2O + UTP -> H+ + Diphosphate + UMP  (cytosol)
   Genes: k141_48_158
   Rhea 29395, 29396; KEGG R00662; MetaNetX MNXR102055

66. Ribonucleoside triphosphate reductase  UTP, EC 1.17.4.2
   Reduced thioredoxin + UTP -> DUTP + H2O + Oxidized thioredoxin  (cytosol)
   Genes: k141_74_7 or k141_74_70 or (k141_74_70 and k141_74_71)
   KEGG R02023; MetaNetX MNXR104079

67. Ribonucleoside-triphosphate reductase (UTP) (flavodoxin)
   Flavodoxin (reduced) - obsolete + UTP -> DUTP + Flavodoxin (oxidized) - obsolete + H2O  (cytosol)
   Genes: k141_74_70 or (k141_74_70 and k141_74_71)
   MetaNetX MNXR104080

68. Nicotinate-nucleotide adenylyltransferase, EC 2.7.7.1, 2.7.7.18
   ATP + H+ + Nicotinate D-ribonucleotide <-> Deamino-NAD+ + Diphosphate  (cytosol)
   Genes: k141_73_101
   Rhea 22860, 22861; KEGG R03005; MetaNetX MNXR101978

69. 5'-nucleotidase (UMP), EC 3.1.3.5
   H2O + UMP -> Phosphate + Uridine  (periplasm)
   Genes: k141_36_7
   Rhea 29359, 29360; KEGG R00963; MetaNetX MNXR102032

70. 5'-nucleotidase (CMP), EC 3.1.3.5, 3.1.3.91
   CMP + H2O -> Cytidine + Phosphate  (cytosol)
   Genes: k141_36_287
   Rhea 29367, 29368; KEGG R00511; MetaNetX MNXR102034

71. 5'-nucleotidase (CMP), EC 3.1.3.5, 3.1.3.91
   CMP + H2O -> Cytidine + Phosphate  (periplasm)
   Genes: k141_36_7
   Rhea 29367, 29368; KEGG R00511; MetaNetX MNXR102034

72. 5'-nucleotidase (dAMP), EC 3.1.3.5, 3.1.3.89
   DAMP + H2O -> Deoxyadenosine + Phosphate  (cytosol)
   Genes: k141_36_287
   Rhea 29371, 29372; KEGG R02088; MetaNetX MNXR102036

73. 5'-nucleotidase (AMP), EC 3.1.3.5
   AMP + H2O -> Adenosine + Phosphate  (cytosol)
   Genes: k141_36_287
   Rhea 29375, 29376; KEGG R00183; MetaNetX MNXR102037

74. Adenosine kinase, EC 2.7.1.20, 2.7.1.74
   Adenosine + ATP -> ADP + AMP + H+  (cytosol)
   Genes: k141_36_255
   Rhea 20824, 20825; KEGG R00185; MetaNetX MNXR95456

75. 5'-nucleotidase (AMP), EC 3.1.3.5
   AMP + H2O -> Adenosine + Phosphate  (periplasm)
   Genes: k141_36_7
   Rhea 29375, 29376; KEGG R00183; MetaNetX MNXR102037

76. 5'-nucleotidase (GMP), EC 3.1.3.5
   GMP + H2O -> Guanosine + Phosphate  (periplasm)
   Genes: k141_36_7
   Rhea 27714, 27715; KEGG R01227; MetaNetX MNXR100381

77. Nucleoside-triphosphatase (GTP), EC 3.6.1.15, 3.6.1.5, 3.6.5.1, 3.6.5.2, 3.6.5.3, 3.6.5.4, 3.6.5.5, 3.6.5.6
   GTP + H2O -> GDP + H+ + Phosphate  (cytosol)
   Genes: k141_19_50 or k141_36_270 or k141_74_153 or (k141_19_49 and k141_19_50)
   Rhea 19669, 19670; KEGG R00335; MetaNetX MNXR102043

78. Nucleoside triphosphate pyrophosphorylase (gtp), EC 3.6.1.-, 3.6.1.8, 3.6.1.9
   GTP + H2O -> GMP + H+ + Diphosphate  (cytosol)
   Genes: k141_36_173 or k141_48_158 or k141_63_35
   Rhea 29391, 29392; KEGG R00426; MetaNetX MNXR102052

79. Nucleoside triphosphate tripolyhydrolase
   GTP + H2O -> Guanosine + Inorganic triphosphate  (cytosol)
   Genes: k141_19_92
   Rhea 30559, 30560; MetaNetX MNXR102058

80. Pyruvate kinase(2), EC 2.7.1.40
   H+ + Phosphoenolpyruvate + UDP -> Pyruvate + UTP  (cytosol)
   Genes: k141_74_365
   KEGG R00659; MetaNetX MNXR103372

81. Pyruvate kinase(3), EC 2.7.1.40
   GDP + H+ + Phosphoenolpyruvate -> GTP + Pyruvate  (cytosol)
   Genes: k141_74_365
   Rhea 30295, 30296; KEGG R00430; MetaNetX MNXR100460

82. Ribonucleoside-diphosphate reductase (ADP), EC 1.17.4.1
   ADP + Reduced thioredoxin -> DADP + H2O + Oxidized thioredoxin  (cytosol)
   Genes: k141_36_173 or k141_74_7 or (k141_36_172 and k141_36_173)
   KEGG R02017; MetaNetX MNXR104060

83. Ribonucleoside-diphosphate reductase (ADP) (glutaredoxin)
   ADP + Glutaredoxin (reduced) -> DADP + Glutaredoxin (oxidized) + H2O  (cytosol)
   Genes: k141_36_172 and k141_36_173
   MetaNetX MNXR104061

84. Ribonucleoside-diphosphate reductase (GDP), EC 1.17.4.1
   GDP + Reduced thioredoxin -> DGDP + H2O + Oxidized thioredoxin  (cytosol)
   Genes: k141_36_173 or k141_74_7 or (k141_36_172 and k141_36_173)
   KEGG R02019; MetaNetX MNXR104062

85. Deoxyguanylate kinase (dGMP:ATP), EC 2.7.4.12, 2.7.4.13, 2.7.4.8
   ATP + DGMP <-> ADP + DGDP  (cytosol)
   Genes: k141_19_41
   Rhea 12697, 12698; KEGG R02090; MetaNetX MNXR97320

86. Nucleoside-diphosphate kinase (ATP:dGDP), EC 2.7.4.6
   ATP + DGDP <-> ADP + DGTP  (cytosol)
   Genes: k141_36_255
   Rhea 27690, 27691; KEGG R01857; MetaNetX MNXR96118

87. Nucleoside triphosphate pyrophosphorylase (dgtp), EC 3.6.1.-, 3.6.1.19, 3.6.1.9
   DGTP + H2O -> DGMP + H+ + Diphosphate  (cytosol)
   Genes: k141_48_158 or k141_63_35
   Rhea 28362, 28363; KEGG R01855; MetaNetX MNXR102049

88. 5'-nucleotidase (dGMP), EC 3.1.3.5, 3.1.3.89
   DGMP + H2O -> Deoxyguanosine + Phosphate  (cytosol)
   Genes: k141_36_287
   Rhea 29379, 29380; KEGG R01968; MetaNetX MNXR102038

89. Nucleoside triphosphate tripolyhydrolase, EC 3.1.5.1
   DGTP + H2O -> Deoxyguanosine + Inorganic triphosphate  (cytosol)
   Genes: k141_19_92
   Rhea 15193, 15194; KEGG R01856; MetaNetX MNXR102057

90. Ribonucleoside-diphosphate reductase (GDP) (glutaredoxin)
   GDP + Glutaredoxin (reduced) -> DGDP + Glutaredoxin (oxidized) + H2O  (cytosol)
   Genes: k141_36_172 and k141_36_173
   MetaNetX MNXR104063

91. Ribonucleoside-diphosphate reductase (UDP), EC 1.17.4.1
   Reduced thioredoxin + UDP -> DUDP + H2O + Oxidized thioredoxin  (cytosol)
   Genes: k141_36_173 or k141_74_7 or (k141_36_172 and k141_36_173)
   KEGG R02018; MetaNetX MNXR104066

92. Ribonucleoside-diphosphate reductase (UDP) (glutaredoxin)
   Glutaredoxin (reduced) + UDP -> DUDP + Glutaredoxin (oxidized) + H2O  (cytosol)
   Genes: k141_36_172 and k141_36_173
   MetaNetX MNXR104067

93. Ribonucleoside triphosphate reductase  ATP, EC 1.17.4.2
   ATP + Reduced thioredoxin -> DATP + H2O + Oxidized thioredoxin  (cytosol)
   Genes: k141_74_7 or k141_74_70 or (k141_74_70 and k141_74_71)
   KEGG R02014; MetaNetX MNXR104070

94. Ribonucleoside-triphosphate reductase (ATP) (flavodoxin)
   ATP + Flavodoxin (reduced) - obsolete -> DATP + Flavodoxin (oxidized) - obsolete + H2O  (cytosol)
   Genes: k141_74_70 or (k141_74_70 and k141_74_71)
   MetaNetX MNXR104071

95. Ribonucleoside triphosphate reductase  GTP, EC 1.17.4.2
   GTP + Reduced thioredoxin -> DGTP + H2O + Oxidized thioredoxin  (cytosol)
   Genes: k141_74_7 or k141_74_70 or (k141_74_70 and k141_74_71)
   KEGG R02020; MetaNetX MNXR104073

96. Ribonucleoside-triphosphate reductase (GTP) (flavodoxin)
   Flavodoxin (reduced) - obsolete + GTP -> DGTP + Flavodoxin (oxidized) - obsolete + H2O  (cytosol)
   Genes: k141_74_70 or (k141_74_70 and k141_74_71)
   MetaNetX MNXR104074